1280954.3 (emmamglass/ProbioticsAndWomensHealth): C5-Branched dibasic acid metabolism
Organism: Hyphomonas polymorpha PS728
6 reactions and 12 genes.
The model file names no subsystems; reactions are grouped by the subsystem or pathway that their identifiers have in BiGG, VMH, KEGG or MetaCyc, so a group may be only a fragment of its pathway.
The model names genes by KEGG entries, such as boh:AKI39_05275. These are probably homologs, not this organism's own genes.

1. Succinyl-CoA:citramalate CoA-transferase (rxn02258_c), EC 2.8.3.7
   S-Citramalate + Succinyl-CoA <-> L-Citramalyl-CoA + Succinate  (cytosol)
   Genes: boh:AKI39_05275 or rrs:RoseRS_4175 or sfk:KY5_1012 or fal:FRAAL3412 or cuh:BJN34_24705

2. Succinyl-CoA:citramalate CoA-transferase (rxn01734_c), EC 2.8.3.20, 2.8.3.7
   Succinyl-CoA + Itaconate <-> Succinate + Itaconyl-CoA  (cytosol)
   Genes: boh:AKI39_05275 or sfk:KY5_1012 or rjg:CCGE525_27520 or fal:FRAAL3412 or cuh:BJN34_24705

3. Itaconate--CoA ligase (ADP-forming) (rxn30152_c), EC 6.2.1.5
   Itaconate + ATP + CoA <-> Itaconyl-CoA + ADP + Phosphate  (cytosol)
   Genes: hne:HNE_0311 or hne:HNE_0310

4. (3S)-Citramalyl-Coa Hydro-Lyase (Itaconyl-Coa-Forming) (rxn01805_c), EC 4.2.1.56
   L-Citramalyl-CoA <-> H2O + Itaconyl-CoA  (cytosol)
   Genes: hne:HNE_1098

5. (3S)-Citramalyl-Coa Pyruvate-Lyase (Acetyl-Coa-Forming) (rxn00177_c), EC 4.1.3.24, 4.1.3.25
   L-Citramalyl-CoA <-> Pyruvate + Acetyl-CoA  (cytosol)
   Genes: hne:HNE_0078

6. cis-Aconitate carboxy-lyase (rxn01605_c), EC 4.1.1.6
   H+ + cis-Aconitate -> Itaconate + CO2  (cytosol)
   Genes: frp:AX769_07395 or mhyd:GTQ55_10375

Genes: hne:HNE_0311, hne:HNE_0310, boh:AKI39_05275, rrs:RoseRS_4175, sfk:KY5_1012, fal:FRAAL3412, cuh:BJN34_24705, rjg:CCGE525_27520, hne:HNE_1098, frp:AX769_07395, mhyd:GTQ55_10375, hne:HNE_0078